# Biosynthesis of secondary metabolites - Metallosphaera cuprina (part 2 of 2)
KEGG pathway mcn01110
Organism: Metallosphaera cuprina (Prokaryotes > Archaea > Thermoproteota > Metallosphaera)
Genes are placed on KEGG's reference pathway by orthology. The organism may not use every step.

Further reactions
* D-Fructose 6-phosphate <=> D-Mannose 6-phosphate. D-Mannose 6-phosphate <=> D-Fructose 6-phosphate (R00772, EC 5.3.1.8). Catalysed by glucose/mannose-6-phosphate isomerase: Mcup_0425.
* D-Mannose 6-phosphate <=> D-Mannose 1-phosphate (R01818, EC 5.4.2.8). Catalysed by phosphomannomutase / phosphoglucomutase: Mcup_1849.
* D-Mannose 1-phosphate <=> GDP-mannose. GTP + D-Mannose 1-phosphate <=> Diphosphate + GDP-mannose (R00885, EC 2.7.7.13). Catalysed by mannose-1-phosphate guanylyltransferase: Mcup_0394.
* Indoleglycerol phosphate <=> Indole. Indoleglycerol phosphate <=> Indole + D-Glyceraldehyde 3-phosphate (R02340, EC 4.2.1.20). Catalysed by tryptophan synthase alpha chain: Mcup_0538; tryptophan synthase beta chain: Mcup_0537.
* L-Methionine <=> S-Adenosyl-L-methionine. Orthophosphate + Diphosphate + S-Adenosyl-L-methionine <=> ATP + L-Methionine + H2O (R00177, EC 2.5.1.6). Catalysed by S-adenosylmethionine synthetase: Mcup_1841.
* L-Aspartate 4-semialdehyde <=> (2S,4S)-4-Hydroxy-2,3,4,5-tetrahydrodipicolinate. L-Aspartate 4-semialdehyde + Pyruvate <=> (2S,4S)-4-Hydroxy-2,3,4,5-tetrahydrodipicolinate + H2O (R10147, EC 4.3.3.7). Catalysed by 4-hydroxy-tetrahydrodipicolinate synthase: Mcup_0227.
* 3-Methyl-2-oxobutanoic acid <=> 2-Dehydropantoate. 5,10-Methylenetetrahydrofolate + 3-Methyl-2-oxobutanoic acid + H2O <=> Tetrahydrofolate + 2-Dehydropantoate (R01226, EC 2.1.2.11). Catalysed by 3-methyl-2-oxobutanoate hydroxymethyltransferase: Mcup_1488.
* alpha-Carotene <=> Zeinoxanthin. alpha-Carotene + 2 Reduced ferredoxin + H+ + Oxygen <=> Zeinoxanthin + 2 Oxidized ferredoxin + H2O (R07530, EC 1.14.15.24). Catalysed by beta-carotene 3-hydroxylase: Mcup_1040.
* Canthaxanthin <=> Phoenicoxanthin. Canthaxanthin + 2 Reduced ferredoxin + H+ + Oxygen <=> Phoenicoxanthin + 2 Oxidized ferredoxin + H2O (R07568, EC 1.14.15.24). Catalysed by beta-carotene 3-hydroxylase: Mcup_1040.
* Phoenicoxanthin <=> Astaxanthin. Phoenicoxanthin + 2 Reduced ferredoxin + H+ + Oxygen <=> Astaxanthin + 2 Oxidized ferredoxin + H2O (R07572, EC 1.14.15.24). Catalysed by beta-carotene 3-hydroxylase: Mcup_1040.
* L-Arogenate <=> L-Phenylalanine. L-Arogenate <=> L-Phenylalanine + H2O + CO2 (R00691, EC 4.2.1.51). Catalysed by prephenate dehydratase: Mcup_0012.
* Acetyl-CoA <=> Malonyl-CoA. ATP + Acetyl-CoA + HCO3- <=> ADP + Orthophosphate + Malonyl-CoA (R00742, EC 6.4.1.2). Catalysed by acetyl-CoA/propionyl-CoA carboxylase: Mcup_1926; acetyl-CoA/propionyl-CoA carboxylase: Mcup_0858; biotin carboxyl carrier protein: Mcup_1925.
* Acetate <=> Acetyl-CoA. ATP + Acetate + CoA <=> AMP + Diphosphate + Acetyl-CoA (R00235, EC 6.2.1.1). Catalysed by acetyl-CoA synthetase: Mcup_0880, Mcup_0954, Mcup_1802.
* Malonyl-CoA <=> Dodecanoyl-[acyl-carrier protein]. Malonyl-CoA + Acetyl-CoA <=> Dodecanoyl-[acyl-carrier protein] (R11671). Catalysed by 3-oxoacyl-[acyl-carrier protein] reductase: Mcup_0217, Mcup_0467, Mcup_1181, Mcup_1263.
* L-Aspartate <=> Oxaloacetate. L-Aspartate + 2-Oxoglutarate <=> Oxaloacetate + L-Glutamate (R00355, EC 2.6.1.1). Catalysed by aspartate aminotransferase: Mcup_0544.
* Glycerone phosphate <=> sn-Glycerol 1-phosphate. sn-Glycerol 1-phosphate + NAD+ <=> Glycerone phosphate + NADH + H+ (R05679, EC 1.1.1.261). Catalysed by glycerol-1-phosphate dehydrogenase [NAD(P)+]: Mcup_2002.
* sn-Glycerol 1-phosphate <=> 3-(O-Geranylgeranyl)-sn-glycerol 1-phosphate. Geranylgeranyl diphosphate + sn-Glycerol 1-phosphate <=> Diphosphate + 3-(O-Geranylgeranyl)-sn-glycerol 1-phosphate (R04158, EC 2.5.1.41). Catalysed by phosphoglycerol geranylgeranyltransferase: Mcup_2034.
* 3-(O-Geranylgeranyl)-sn-glycerol 1-phosphate <=> 2,3-Bis-(O-geranylgeranyl)-sn-glycerol 1-phosphate. Geranylgeranyl diphosphate + 3-(O-Geranylgeranyl)-sn-glycerol 1-phosphate <=> Diphosphate + 2,3-Bis-(O-geranylgeranyl)-sn-glycerol 1-phosphate (R04520, EC 2.5.1.42). Catalysed by geranylgeranylglycerol-phosphate geranylgeranyltransferase: Mcup_0351.
* 2,3-Bis-(O-geranylgeranyl)-sn-glycerol 1-phosphate <=> CDP-2,3-bis-(O-geranylgeranyl)-sn-glycerol. CTP + 2,3-Bis-(O-geranylgeranyl)-sn-glycerol 1-phosphate <=> Diphosphate + CDP-2,3-bis-(O-geranylgeranyl)-sn-glycerol (R08966, EC 2.7.7.67). Catalysed by CDP-2,3-bis-(O-geranylgeranyl)-sn-glycerol synthase: Mcup_0242.
* 2,3-Bis-(O-geranylgeranyl)-sn-glycerol 1-phosphate <=> 2,3-Bis-(O-phytanyl)-sn-glycerol 1-phosphate. 2,3-Bis-(O-phytanyl)-sn-glycerol 1-phosphate + 8 NAD+ <=> 2,3-Bis-(O-geranylgeranyl)-sn-glycerol 1-phosphate + 8 NADH + 8 H+ (R10325, EC 1.3.1.101). Catalysed by digeranylgeranylglycerophospholipid reductase: Mcup_1399.
* 2,3-Bis-(O-geranylgeranyl)-sn-glycerol 1-phosphate <=> 2,3-Bis-(O-phytanyl)-sn-glycerol 1-phosphate. 2,3-Bis-(O-phytanyl)-sn-glycerol 1-phosphate + 8 NADP+ <=> 2,3-Bis-(O-geranylgeranyl)-sn-glycerol 1-phosphate + 8 NADPH + 8 H+ (R10326, EC 1.3.1.101). Catalysed by digeranylgeranylglycerophospholipid reductase: Mcup_1399.
* 2,3-Bis-(O-geranylgeranyl)-sn-glycerol 1-phosphate <=> 2,3-Bis-(O-phytanyl)-sn-glycerol 1-phosphate. 2,3-Bis-(O-phytanyl)-sn-glycerol 1-phosphate + Acceptor <=> 2,3-Bis-(O-geranylgeranyl)-sn-glycerol 1-phosphate + Reduced acceptor (R10331, EC 1.3.7.11). Catalysed by digeranylgeranylglycerophospholipid reductase: Mcup_1399.
* Glycerone phosphate <=> sn-Glycerol 1-phosphate. sn-Glycerol 1-phosphate + NADP+ <=> Glycerone phosphate + NADPH + H+ (R05680, EC 1.1.1.261). Catalysed by glycerol-1-phosphate dehydrogenase [NAD(P)+]: Mcup_2002.
* Pyruvate <=> Phosphoenolpyruvate. ATP + Pyruvate + H2O <=> AMP + Phosphoenolpyruvate + Orthophosphate (R00199, EC 2.7.9.2). Catalysed by pyruvate, water dikinase: Mcup_0533, Mcup_1655.
* Pyruvate <=> Phosphoenolpyruvate. ATP + Pyruvate <=> ADP + Phosphoenolpyruvate (R00200, EC 2.7.1.40). Catalysed by pyruvate kinase: Mcup_0823.
* Pyruvate <=> Acetyl-CoA. Pyruvate + CoA + NAD+ <=> Acetyl-CoA + CO2 + NADH + H+ (R00209, EC 1.2.1.104). Catalysed by dihydrolipoyl dehydrogenase: Mcup_0278, Mcup_0313, Mcup_0680, Mcup_1163.
* Pyruvate <=> Acetyl-CoA. 2 Reduced ferredoxin + Acetyl-CoA + CO2 + 2 H+ <=> 2 Oxidized ferredoxin + Pyruvate + CoA (R01196, EC 1.2.7.1, 1.2.7.11). Catalysed by pyruvate ferredoxin oxidoreductase alpha subunit: Mcup_1587, Mcup_1759; pyruvate ferredoxin oxidoreductase beta subunit: Mcup_1586, Mcup_1758; pyruvate ferredoxin oxidoreductase delta subunit: Mcup_1588, Mcup_1760; pyruvate ferredoxin oxidoreductase gamma subunit: Mcup_1589, Mcup_1761; 2-oxoglutarate/2-oxoacid ferredoxin oxidoreductase subunit alpha: Mcup_1569; 2-oxoglutarate/2-oxoacid ferredoxin oxidoreductase subunit beta: Mcup_1570.
* Oxaloacetate <=> Phosphoenolpyruvate. GTP + Oxaloacetate <=> GDP + Phosphoenolpyruvate + CO2 (R00431, EC 4.1.1.32). Catalysed by phosphoenolpyruvate carboxykinase (GTP): Mcup_0741.
* Oxaloacetate <=> Phosphoenolpyruvate. ITP + Oxaloacetate <=> IDP + Phosphoenolpyruvate + CO2 (R00726, EC 4.1.1.32). Catalysed by phosphoenolpyruvate carboxykinase (GTP): Mcup_0741.
* 4-Coumarate <=> 4-Hydroxystyrene. 4-Coumarate <=> 4-Hydroxystyrene + CO2 (R02952, EC 4.1.1.102). Catalysed by flavin prenyltransferase: Mcup_0087.
* L-Tyrosine <=> 3-(4-Hydroxyphenyl)pyruvate. L-Tyrosine + 2-Oxoglutarate <=> 3-(4-Hydroxyphenyl)pyruvate + L-Glutamate (R00734, EC 2.6.1.1, 2.6.1.9). Catalysed by aspartate aminotransferase: Mcup_0544; histidinol-phosphate aminotransferase: Mcup_0342.
* Geranylgeranyl diphosphate <=> all-trans-Hexaprenyl diphosphate. Geranylgeranyl diphosphate + 2 Isopentenyl diphosphate <=> all-trans-Hexaprenyl diphosphate + 2 Diphosphate (R09246, EC 2.5.1.82). Catalysed by hexaprenyl diphosphate synthase: Mcup_1409.
* Menaquinone <=> Menaquinol. Menaquinone + H+ + NADH <=> Menaquinol + NAD+ (R02964, EC 1.6.5.2). Catalysed by NAD(P)H dehydrogenase (quinone): Mcup_1658.
* Phylloquinol <=> Phylloquinone. Phylloquinone + NADH + H+ <=> Phylloquinol + NAD+ (R03816, EC 1.6.5.2). Catalysed by NAD(P)H dehydrogenase (quinone): Mcup_1658.
* 2-Oxoglutarate <=> Succinyl-CoA. 2 Reduced ferredoxin + Succinyl-CoA + CO2 + 2 H+ <=> 2 Oxidized ferredoxin + 2-Oxoglutarate + CoA (R01197, EC 1.2.7.11, 1.2.7.3). Catalysed by 2-oxoglutarate/2-oxoacid ferredoxin oxidoreductase subunit alpha: Mcup_1569; 2-oxoglutarate/2-oxoacid ferredoxin oxidoreductase subunit beta: Mcup_1570.
* 2-Oxoglutarate <=> Succinyl-CoA. 2-Oxoglutarate + CoA + NAD+ <=> Succinyl-CoA + CO2 + NADH + H+ (R08549, EC 1.2.1.105). Catalysed by dihydrolipoyl dehydrogenase: Mcup_0278, Mcup_0313, Mcup_0680, Mcup_1163.
* Protoporphyrin <=> Magnesium protoporphyrin. ATP + Protoporphyrin + Magnesium cation + H2O <=> ADP + Orthophosphate + Magnesium protoporphyrin + 2 H+ (R03877, EC 6.6.1.1). Catalysed by magnesium chelatase subunit D: Mcup_0201.
* Heme <=> Heme O. Heme + H2O + trans,trans-Farnesyl diphosphate <=> Heme O + Diphosphate (R07411, EC 2.5.1.141). Catalysed by heme o synthase: Mcup_0285.
* 3-Phospho-D-glycerate <=> 3-Phospho-D-glyceroyl phosphate. ATP + 3-Phospho-D-glycerate <=> ADP + 3-Phospho-D-glyceroyl phosphate (R01512, EC 2.7.2.3). Catalysed by phosphoglycerate kinase: Mcup_0576.
* 3-Phospho-D-glycerate <=> 3-Phosphonooxypyruvate. 3-Phospho-D-glycerate + NAD+ <=> 3-Phosphonooxypyruvate + NADH + H+ (R01513, EC 1.1.1.95). Catalysed by D-3-phosphoglycerate dehydrogenase / 2-oxoglutarate reductase: Mcup_0553.
* L-Serine <=> Pyruvate. L-Serine <=> Pyruvate + Ammonia (R00220, EC 4.3.1.19). Catalysed by threonine dehydratase: Mcup_0011.
* 2-(2'-Methylthio)ethylmalic acid <=> 3-(2'-Methylthio)ethylmalic acid (R08620, EC 4.2.1.170). Catalysed by 3-isopropylmalate/(R)-2-methylmalate dehydratase large subunit: Mcup_1308.
* L-Homocysteine <=> L-Methionine. 5-Methyltetrahydropteroyltri-L-glutamate + L-Homocysteine <=> Tetrahydropteroyltri-L-glutamate + L-Methionine (R04405, EC 2.1.1.14). Catalysed by 5-methyltetrahydropteroyltriglutamate--homocysteine methyltransferase: Mcup_0060, Mcup_0061.
* D-Glycerate <=> 2-Phospho-D-glycerate. D-Glycerate + ATP <=> 2-Phospho-D-glycerate + ADP (R08572, EC 2.7.1.165). Catalysed by glycerate 2-kinase: Mcup_0274.
* 2-Phospho-D-glycerate <=> Phosphoenolpyruvate. 2-Phospho-D-glycerate <=> Phosphoenolpyruvate + H2O (R00658, EC 4.2.1.11). Catalysed by enolase 1/2/3: Mcup_0560.
* 2-Phospho-D-glycerate <=> 3-Phospho-D-glycerate (R01518, EC 5.4.2.11, 5.4.2.12). Catalysed by 2,3-bisphosphoglycerate-dependent phosphoglycerate mutase: Mcup_1229; 2,3-bisphosphoglycerate-independent phosphoglycerate mutase: Mcup_0070.
* Ammonia <=> L-Glutamine. L-Glutamine + H2O <=> L-Glutamate + Ammonia (R00256, EC 3.5.1.2, 6.3.5.5). Catalysed by carbamoyl-phosphate synthase large subunit: Mcup_0296; carbamoyl-phosphate synthase small subunit: Mcup_0297; phosphoribosylformylglycinamidine synthase subunit PurQ / glutaminase: Mcup_0306.
* L-Proline <=> (S)-1-Pyrroline-5-carboxylate. L-Proline + NAD+ <=> (S)-1-Pyrroline-5-carboxylate + NADH + H+ (R01248, EC 1.5.1.2). Catalysed by pyrroline-5-carboxylate reductase: Mcup_1201.
* L-Proline <=> (S)-1-Pyrroline-5-carboxylate. L-Proline + NADP+ <=> (S)-1-Pyrroline-5-carboxylate + NADPH + H+ (R01251, EC 1.5.1.2). Catalysed by pyrroline-5-carboxylate reductase: Mcup_1201.
* ADP <=> ATP. ATP + NDP <=> ADP + Nucleoside triphosphate (R00331, EC 2.7.4.6). Catalysed by nucleoside-diphosphate kinase: Mcup_0029.
* S-Adenosylmethioninamine + Putrescine <=> Spermidine. S-Adenosylmethioninamine + Putrescine <=> 5'-Methylthioadenosine + Spermidine (R01920, EC 2.5.1.16). Catalysed by spermidine synthase: Mcup_1998.
* sn-Glycerol 3-phosphate <=> Glycerone phosphate. sn-Glycerol 3-phosphate + FAD <=> Glycerone phosphate + FADH2 (R00848, EC 1.1.5.3). Catalysed by glycerol-3-phosphate dehydrogenase subunit C: Mcup_1773.
* 2-Polyprenyl-6-methoxy-1,4-benzoquinone <=> 2-Polyprenyl-3-methyl-6-methoxy-1,4-benzoquinone. 2-Polyprenyl-6-methoxy-1,4-benzoquinone + S-Adenosyl-L-methionine <=> 2-Polyprenyl-3-methyl-6-methoxy-1,4-benzoquinone + S-Adenosyl-L-homocysteine (R08774). Catalysed by demethylmenaquinone methyltransferase / 2-methoxy-6-polyprenyl-1,4-benzoquinol methylase: Mcup_0990.
* D-Fructose 1,6-bisphosphate <=> Glycerone phosphate + D-Glyceraldehyde 3-phosphate (R01068, EC 4.1.2.13). Catalysed by fructose 1,6-bisphosphate aldolase/phosphatase: Mcup_2006; fructose-bisphosphate aldolase, class I: Mcup_1834.
* D-Glyceraldehyde 3-phosphate <=> Glycerone phosphate (R01015, EC 5.3.1.1). Catalysed by triosephosphate isomerase (TIM): Mcup_0783.
* D-Glyceraldehyde 3-phosphate <=> 3-Phospho-D-glyceroyl phosphate. D-Glyceraldehyde 3-phosphate + Orthophosphate + NAD+ <=> 3-Phospho-D-glyceroyl phosphate + NADH + H+ (R01061, EC 1.2.1.59). Catalysed by glyceraldehyde-3-phosphate dehydrogenase (NAD(P)+) (phosphorylating): Mcup_0577.
* D-Glyceraldehyde 3-phosphate <=> 3-Phospho-D-glyceroyl phosphate. D-Glyceraldehyde 3-phosphate + Orthophosphate + NADP+ <=> 3-Phospho-D-glyceroyl phosphate + NADPH + H+ (R01063, EC 1.2.1.59). Catalysed by glyceraldehyde-3-phosphate dehydrogenase (NAD(P)+) (phosphorylating): Mcup_0577.
* D-Glyceraldehyde 3-phosphate + D-Fructose 6-phosphate <=> D-Erythrose 4-phosphate + D-Xylulose 5-phosphate. D-Fructose 6-phosphate + D-Glyceraldehyde 3-phosphate <=> D-Erythrose 4-phosphate + D-Xylulose 5-phosphate (R01067, EC 2.2.1.1). Catalysed by transketolase: Mcup_0404, Mcup_0405.
* D-Glyceraldehyde 3-phosphate + Sedoheptulose 7-phosphate <=> D-Xylulose 5-phosphate + D-Ribose 5-phosphate. Sedoheptulose 7-phosphate + D-Glyceraldehyde 3-phosphate <=> D-Ribose 5-phosphate + D-Xylulose 5-phosphate (R01641, EC 2.2.1.1). Catalysed by transketolase: Mcup_0404, Mcup_0405.
* D-Ribose 5-phosphate <=> 5-Phospho-alpha-D-ribose 1-diphosphate. ATP + D-Ribose 5-phosphate <=> AMP + 5-Phospho-alpha-D-ribose 1-diphosphate (R01049, EC 2.7.6.1). Catalysed by ribose-phosphate pyrophosphokinase: Mcup_0443.
* D-Ribose 5-phosphate <=> D-Ribulose 5-phosphate (R01056, EC 5.3.1.6). Catalysed by ribose 5-phosphate isomerase A: Mcup_2030.
* D-Fructose 6-phosphate <=> D-Fructose 1,6-bisphosphate. D-Fructose 1,6-bisphosphate + H2O <=> D-Fructose 6-phosphate + Orthophosphate (R00762, EC 3.1.3.11). Catalysed by fructose 1,6-bisphosphate aldolase/phosphatase: Mcup_2006.
* L-2-Aminoadipate <=> 2-Oxoadipate. L-2-Aminoadipate + 2-Oxoglutarate <=> 2-Oxoadipate + L-Glutamate (R01939, EC 2.6.1.39). Catalysed by 2-aminoadipate transaminase: Mcup_0168, Mcup_1343.
* 2-Oxoadipate <=> Glutaryl-CoA. 2-Oxoadipate + CoA + NAD+ <=> Glutaryl-CoA + CO2 + NADH + H+ (R01933, EC 1.2.1.-). Catalysed by dihydrolipoyl dehydrogenase: Mcup_0278, Mcup_0313, Mcup_0680, Mcup_1163.
* Indole <=> L-Tryptophan. L-Serine + Indole <=> L-Tryptophan + H2O (R00674, EC 4.2.1.20). Catalysed by tryptophan synthase alpha chain: Mcup_0538; tryptophan synthase beta chain: Mcup_0537.
* S-Adenosyl-L-methionine <=> S-Adenosylmethioninamine. S-Adenosyl-L-methionine + H+ <=> S-Adenosylmethioninamine + CO2 (R00178, EC 4.1.1.50). Catalysed by S-adenosylmethionine decarboxylase: Mcup_0348, Mcup_0584.
* Agmatine <=> Putrescine. Agmatine + H2O <=> Putrescine + Urea (R01157, EC 3.5.3.11). Catalysed by agmatinase: Mcup_0094, Mcup_1598.
* Propanoyl-CoA <=> (S)-Methylmalonyl-CoA. ATP + Propanoyl-CoA + HCO3- <=> ADP + Orthophosphate + (S)-Methylmalonyl-CoA (R01859, EC 6.4.1.3). Catalysed by acetyl-CoA/propionyl-CoA carboxylase: Mcup_1926; acetyl-CoA/propionyl-CoA carboxylase: Mcup_0858; biotin carboxyl carrier protein: Mcup_1925.
* Prephenate <=> 3-(4-Hydroxyphenyl)pyruvate. Prephenate + NAD+ <=> 3-(4-Hydroxyphenyl)pyruvate + CO2 + NADH + H+ (R01728, EC 1.3.1.12). Catalysed by chorismate mutase / prephenate dehydrogenase: Mcup_0406.
* Isocitrate <=> Oxalosuccinate. Isocitrate + NADP+ <=> Oxalosuccinate + NADPH + H+ (R01899, EC 1.1.1.42). Catalysed by isocitrate dehydrogenase: Mcup_1421.
* Oxalosuccinate <=> 2-Oxoglutarate. Oxalosuccinate <=> 2-Oxoglutarate + CO2 (R00268, EC 1.1.1.42). Catalysed by isocitrate dehydrogenase: Mcup_1421.
* (S)-Malate <=> Fumarate. (S)-Malate <=> Fumarate + H2O (R01082, EC 4.2.1.2). Catalysed by fumarate hydratase, class II: Mcup_0749.
* D-Glucose 1-phosphate <=> alpha-D-Glucose 6-phosphate (R00959, EC 5.4.2.2). Catalysed by phosphomannomutase / phosphoglucomutase: Mcup_1849.
* alpha-D-Glucose 6-phosphate <=> beta-D-Glucose 6-phosphate (R02739, EC 5.3.1.9). Catalysed by glucose/mannose-6-phosphate isomerase: Mcup_0425.
* alpha-D-Glucose 6-phosphate <=> beta-D-Fructose 6-phosphate (R02740, EC 5.3.1.9). Catalysed by glucose/mannose-6-phosphate isomerase: Mcup_0425.
* alpha-D-Glucose 6-phosphate <=> D-Fructose 6-phosphate (R13199, EC 5.3.1.9). Catalysed by glucose/mannose-6-phosphate isomerase: Mcup_0425.
* D-Glucose 1-phosphate <=> D-Glucose 6-phosphate (R08639, EC 5.4.2.2). Catalysed by phosphomannomutase / phosphoglucomutase: Mcup_1849.
* D-Glucose <=> D-Glucono-1,5-lactone. D-Glucose + NADP+ <=> D-Glucono-1,5-lactone + NADPH + H+ (R07147, EC 1.1.1.359). Catalysed by aldose 1-dehydrogenase [NAD(P)+]: Mcup_0902.
* D-Glucose 6-phosphate <=> D-Fructose 6-phosphate (R00771, EC 5.3.1.9). Catalysed by glucose/mannose-6-phosphate isomerase: Mcup_0425.
* D-Glucose 6-phosphate <=> 1D-myo-Inositol 3-phosphate (R07324, EC 5.5.1.4). Catalysed by myo-inositol-1-phosphate synthase: Mcup_0380, Mcup_0534.
* Starch <=> Maltose + Dextrin. Starch <=> Dextrin + Maltose (R02112, EC 3.2.1.1). Catalysed by alpha-amylase: Mcup_0817.
* Maltodextrin <=> Maltose. Maltodextrin + H2O <=> Maltose (R11262, EC 3.2.1.1). Catalysed by alpha-amylase: Mcup_0817.
* alpha,alpha-Trehalose <=> D-Glucose. alpha,alpha-Trehalose + H2O <=> 2 D-Glucose (R00010, EC 3.2.1.28). Catalysed by alpha,alpha-trehalase: Mcup_0887.
* O-Succinyl-L-homoserine <=> Succinate + L-Cystathionine. O-Succinyl-L-homoserine + L-Cysteine <=> L-Cystathionine + Succinate (R03260, EC 2.5.1.48). Catalysed by cystathionine gamma-synthase: Mcup_1391.
* Succinate <=> Succinyl-CoA. ATP + Succinate + CoA <=> ADP + Orthophosphate + Succinyl-CoA (R00405, EC 6.2.1.5). Catalysed by succinyl-CoA synthetase alpha subunit: Mcup_0651; succinyl-CoA synthetase beta subunit: Mcup_0650.
* Succinate <=> Fumarate. Quinone + Succinate <=> Hydroquinone + Fumarate (R02164, EC 1.3.5.1). Catalysed by succinate dehydrogenase flavoprotein subunit: Mcup_1395; succinate dehydrogenase iron-sulfur subunit: Mcup_1394; succinate dehydrogenase cytochrome b subunit: Mcup_1393; succinate dehydrogenase subunit D: Mcup_1392.
* L-Threonine <=> 2-Oxobutanoate. L-Threonine <=> 2-Oxobutanoate + Ammonia (R00996, EC 4.3.1.19). Catalysed by threonine dehydratase: Mcup_0011.
* Links Echinenone and 3'-Hydroxyechinenone. Echinenone + 2 Reduced ferredoxin + H+ + Oxygen <=> 3'-Hydroxyechinenone + 2 Oxidized ferredoxin + H2O (R07561, EC 1.14.15.24). Catalysed by beta-carotene 3-hydroxylase: Mcup_1040.
* Links 3'-Hydroxyechinenone and Adonixanthin. 3'-Hydroxyechinenone + 2 Reduced ferredoxin + H+ + Oxygen <=> Adonixanthin + 2 Oxidized ferredoxin + H2O (R07569, EC 1.14.15.24). Catalysed by beta-carotene 3-hydroxylase: Mcup_1040.
* Echinenone <=> 3-Hydroxyechinenone. Echinenone + 2 Reduced ferredoxin + H+ + Oxygen <=> 3-Hydroxyechinenone + 2 Oxidized ferredoxin + H2O (R07562, EC 1.14.15.24). Catalysed by beta-carotene 3-hydroxylase: Mcup_1040.
* 3-Hydroxyechinenone <=> Adonixanthin. 3-Hydroxyechinenone + 2 Reduced ferredoxin + H+ + Oxygen <=> Adonixanthin + 2 Oxidized ferredoxin + H2O (R07570, EC 1.14.15.24). Catalysed by beta-carotene 3-hydroxylase: Mcup_1040.
* Aminofructose 6-phosphate <=> Iminoerythrose 4-phosphate. Aminofructose 6-phosphate + D-Ribose 5-phosphate <=> Iminoerythrose 4-phosphate + Sedoheptulose 7-phosphate (R06590, EC 2.2.1.1). Catalysed by transketolase: Mcup_0404, Mcup_0405.
* AMP <=> ADP. ATP + AMP <=> 2 ADP (R00127, EC 2.7.4.3). Catalysed by adenylate kinase: Mcup_1943; adenylate kinase: Mcup_0117.
* L-Asparagine <=> L-Aspartate. L-Asparagine + H2O <=> L-Aspartate + Ammonia (R00485, EC 3.5.1.1). Catalysed by L-asparaginase / beta-aspartyl-peptidase: Mcup_1403.
* 5-Phosphoribosylamine <=> 5-Phospho-alpha-D-ribose 1-diphosphate. 5-Phosphoribosylamine + Diphosphate + L-Glutamate <=> L-Glutamine + 5-Phospho-alpha-D-ribose 1-diphosphate + H2O (R01072, EC 2.4.2.14). Catalysed by amidophosphoribosyltransferase: Mcup_0303, Mcup_0304.
* Butanoyl-CoA <=> Crotonoyl-CoA. Butanoyl-CoA + FAD <=> FADH2 + Crotonoyl-CoA (R01175, EC 1.3.8.7). Catalysed by acyl-CoA dehydrogenase: Mcup_1795.
* alpha-D-Glucose <=> beta-D-Glucose (R01602, EC 5.1.3.3). Catalysed by aldose 1-epimerase: Mcup_0746.
* (S)-3-Hydroxybutanoyl-CoA <=> Crotonoyl-CoA. (S)-3-Hydroxybutanoyl-CoA <=> Crotonoyl-CoA + H2O (R03026, EC 4.2.1.17). Catalysed by enoyl-CoA hydratase: Mcup_1693.
* (S)-2-Methylbutanoyl-CoA <=> 2-Methylbut-2-enoyl-CoA. (S)-2-Methylbutanoyl-CoA + Acceptor <=> 2-Methylbut-2-enoyl-CoA + Reduced acceptor (R03172, EC 1.3.8.7). Catalysed by acyl-CoA dehydrogenase: Mcup_1795.
* 5-Phosphoribosylamine <=> 5'-Phosphoribosylglycinamide. ATP + 5-Phosphoribosylamine + Glycine <=> ADP + Orthophosphate + 5'-Phosphoribosylglycinamide (R04144, EC 6.3.4.13). Catalysed by phosphoribosylamine---glycine ligase: Mcup_0302.
* 5'-Phosphoribosyl-N-formylglycinamide <=> 2-(Formamido)-N1-(5'-phosphoribosyl)acetamidine. ATP + 5'-Phosphoribosyl-N-formylglycinamide + L-Glutamine + H2O <=> ADP + Orthophosphate + 2-(Formamido)-N1-(5'-phosphoribosyl)acetamidine + L-Glutamate (R04463, EC 6.3.5.3). Catalysed by phosphoribosylformylglycinamidine synthase subunit PurS: Mcup_0307; phosphoribosylformylglycinamidine synthase subunit PurQ / glutaminase: Mcup_0306; phosphoribosylformylglycinamidine synthase subunit PurL: Mcup_0305.
* 2-(Formamido)-N1-(5'-phosphoribosyl)acetamidine <=> Aminoimidazole ribotide. ATP + 2-(Formamido)-N1-(5'-phosphoribosyl)acetamidine <=> ADP + Orthophosphate + Aminoimidazole ribotide (R04208, EC 6.3.3.1). Catalysed by phosphoribosylformylglycinamidine cyclo-ligase: Mcup_0301.
* Aminoimidazole ribotide <=> 5-Carboxyamino-1-(5-phospho-D-ribosyl)imidazole. ATP + Aminoimidazole ribotide + HCO3- <=> ADP + Orthophosphate + 5-Carboxyamino-1-(5-phospho-D-ribosyl)imidazole (R07404, EC 6.3.4.18). Catalysed by 5-(carboxyamino)imidazole ribonucleotide synthase: Mcup_0785.
* 5-Carboxyamino-1-(5-phospho-D-ribosyl)imidazole <=> 1-(5-Phospho-D-ribosyl)-5-amino-4-imidazolecarboxylate (R07405, EC 5.4.99.18). Catalysed by 5-(carboxyamino)imidazole ribonucleotide mutase: Mcup_0786.
* 1-(5-Phospho-D-ribosyl)-5-amino-4-imidazolecarboxylate <=> 1-(5'-Phosphoribosyl)-5-amino-4-(N-succinocarboxamide)-imidazole. ATP + 1-(5-Phospho-D-ribosyl)-5-amino-4-imidazolecarboxylate + L-Aspartate <=> ADP + Orthophosphate + 1-(5'-Phosphoribosyl)-5-amino-4-(N-succinocarboxamide)-imidazole (R04591, EC 6.3.2.6). Catalysed by phosphoribosylaminoimidazole-succinocarboxamide synthase: Mcup_0308.
* 1-(5'-Phosphoribosyl)-5-amino-4-(N-succinocarboxamide)-imidazole <=> 1-(5'-Phosphoribosyl)-5-amino-4-imidazolecarboxamide. 1-(5'-Phosphoribosyl)-5-amino-4-(N-succinocarboxamide)-imidazole <=> Fumarate + 1-(5'-Phosphoribosyl)-5-amino-4-imidazolecarboxamide (R04559, EC 4.3.2.2). Catalysed by adenylosuccinate lyase: Mcup_0018.
* 1-(5'-Phosphoribosyl)-5-amino-4-imidazolecarboxamide <=> 1-(5'-Phosphoribosyl)-5-formamido-4-imidazolecarboxamide. Formate + ATP + 1-(5'-Phosphoribosyl)-5-amino-4-imidazolecarboxamide <=> ADP + Orthophosphate + 1-(5'-Phosphoribosyl)-5-formamido-4-imidazolecarboxamide (R06975, EC 6.3.4.23). Catalysed by 5-formaminoimidazole-4-carboxamide-1-(beta)-D-ribofuranosyl 5'-monophosphate synthetase: Mcup_0016, Mcup_0017.
* 5'-Phosphoribosylglycinamide <=> 5'-Phosphoribosyl-N-formylglycinamide. Formate + ATP + 5'-Phosphoribosylglycinamide <=> ADP + Orthophosphate + 5'-Phosphoribosyl-N-formylglycinamide (R06974, EC 6.3.1.21). Catalysed by phosphoribosylglycinamide formyltransferase 2: Mcup_1561.
* (2S,3S)-3-Hydroxy-2-methylbutanoyl-CoA <=> 2-Methylbut-2-enoyl-CoA. (2S,3S)-3-Hydroxy-2-methylbutanoyl-CoA <=> 2-Methylbut-2-enoyl-CoA + H2O (R04204, EC 4.2.1.17). Catalysed by enoyl-CoA hydratase: Mcup_1693.
* 2-Octaprenyl-6-methoxy-1,4-benzoquinone <=> 2-Octaprenyl-3-methyl-6-methoxy-1,4-benzoquinone. 2-Octaprenyl-6-methoxy-1,4-benzoquinone + S-Adenosyl-L-methionine <=> 2-Octaprenyl-3-methyl-6-methoxy-1,4-benzoquinone + S-Adenosyl-L-homocysteine (R04990). Catalysed by demethylmenaquinone methyltransferase / 2-methoxy-6-polyprenyl-1,4-benzoquinol methylase: Mcup_0990.
* Sucrose <=> D-Fructose. Sucrose + H2O <=> D-Fructose + D-Glucose (R00801, EC 3.2.1.20). Catalysed by alpha-glucosidase: Mcup_1213.
* Links UDP-glucose and UDP-6-sulfoquinovose. UDP-glucose + Sulfite <=> UDP-6-sulfoquinovose + H2O (R05775, EC 3.13.1.1). Catalysed by UDP-sulfoquinovose synthase: Mcup_1830.
* Prephytoene diphosphate <=> all-trans-Phytoene + Diphosphate (R07270, EC 2.5.1.32). Catalysed by 15-cis-phytoene synthase: Mcup_1039.
* Enzyme N6-(dihydrolipoyl)lysine + NAD+ <=> Enzyme N6-(lipoyl)lysine + NADH + H+ (R07618, EC 1.8.1.4). Catalysed by dihydrolipoyl dehydrogenase: Mcup_0278, Mcup_0313, Mcup_0680, Mcup_1163.

Other genes on the map
* Mcup_1908: acetylglutamate kinase [K05828; EC 2.7.2.17, 2.7.2.19]
* Mcup_1909: N-acetyl-gamma-glutamyl-phosphate reductase [K05829; EC 1.2.1.103, 1.2.1.106]
* Mcup_1904: N2-acetyl-L-lysine aminotransferase / acetylornithine aminotransferase [K05830; EC 2.6.1.118, 2.6.1.124]

Modules complete in this genome
* Tryptophan biosynthesis, chorismate => tryptophan (M00023)
* C10-C20 isoprenoid biosynthesis, bacteria (M00364)
* C10-C20 isoprenoid biosynthesis, archaea (M00365)
* Threonine biosynthesis, aspartate => homoserine => threonine (M00018)
* C5 isoprenoid biosynthesis, mevalonate pathway (M00095)
* Lycopene biosynthesis, geranylgeranyl-PP => lycopene (M00097)
* Leucine biosynthesis, 2-oxoisovalerate => 2-oxoisocaproate (M00432)
* dTDP-L-Rha biosynthesis, Glc-1P => dTDP-L-Rha (M00793)
